Pathway: Metabolic pathways - Marinomonas sp. THO17 (part 6 of 6)
KEGG pathway math01100
Organism: Marinomonas sp. THO17 (Prokaryotes > Bacteria > other Gammaproteobacteria > Marinomonas)
Derived from the reference map by orthology, which does not show that the pathway is active here.
Only part of this genome's gene assignments is listed here.

## Further reactions
  2-Dehydro-3-deoxy-D-gluconate <=> (4S)-4,6-Dihydroxy-2,5-dioxohexanoate. 2-Dehydro-3-deoxy-D-gluconate + NAD+ <=> (4S)-4,6-Dihydroxy-2,5-dioxohexanoate + NADH + H+ (R01542, EC 1.1.1.127). Catalysed by 2-dehydro-3-deoxy-D-gluconate 5-dehydrogenase: kduD (THO17_29110).
  O-Phospho-L-serine <=> L-Cysteine. O-Phospho-L-serine + Hydrogen sulfide <=> L-Cysteine + Orthophosphate (R07274, EC 2.5.1.47). Catalysed by cysteine synthase: cysK.
  Thymidine <=> dTMP. ATP + Thymidine <=> ADP + dTMP (R01567, EC 2.7.1.21). Catalysed by thymidine kinase: tdk (THO17_10530).
  dTTP <=> dTMP. dTTP + H2O <=> dTMP + Diphosphate (R11323, EC 3.6.1.9). Catalysed by nucleoside triphosphate diphosphatase: mazG.
  dTMP <=> Thymine. dTMP + H2O <=> Thymine + 2-Deoxy-D-ribose 1-phosphate (R12956, EC 3.2.2.10). Catalysed by pyrimidine/purine-5'-nucleotide nucleosidase: ppnN.
  Thymidine <=> dTMP. dTMP + H2O <=> Thymidine + Orthophosphate (R01569, EC 3.1.3.5, 3.1.3.-). Catalysed by 5'/3'-nucleotidase: surE; pyrimidine 5'-nucleotidase: yjjG; 5'-nucleotidase / UDP-sugar diphosphatase: ushA, nadN.
  7,8-Diaminononanoate <=> 8-Amino-7-(carboxyamino)nonanoate. 7,8-Diaminononanoate + CO2 <=> 8-Amino-7-(carboxyamino)nonanoate (R12933, EC 6.3.3.3). Catalysed by dethiobiotin synthetase: bioD.
  3-Hydroxypimeloyl-CoA <=> 3-Oxopimeloyl-CoA. 3-Hydroxypimeloyl-CoA + NAD+ <=> 3-Oxopimeloyl-CoA + NADH + H+ (R05305, EC 1.1.1.35). Catalysed by 3-hydroxyacyl-CoA dehydrogenase / enoyl-CoA hydratase / 3-hydroxybutyryl-CoA epimerase / enoyl-CoA isomerase: fadB.
  3-Oxopimeloyl-CoA <=> Glutaryl-CoA. 3-Oxopimeloyl-CoA + CoA <=> Glutaryl-CoA + Acetyl-CoA (R05586, EC 2.3.1.16). Catalysed by acetyl-CoA acyltransferase: fadA.
  Biotin <=> Biotinyl-5'-AMP. ATP + Biotin <=> Diphosphate + Biotinyl-5'-AMP (R01074, EC 6.3.4.15). Catalysed by BirA family transcriptional regulator, biotin operon repressor / biotin---[acetyl-CoA-carboxylase] ligase: birA (THO17_24330).
  Biotinyl-5'-AMP <=> Holo-[carboxylase]. Biotinyl-5'-AMP + Apo-[carboxylase] <=> AMP + Holo-[carboxylase] (R05145, EC 6.3.4.15). Catalysed by BirA family transcriptional regulator, biotin operon repressor / biotin---[acetyl-CoA-carboxylase] ligase: birA.
  Allantoate <=> (S)-Ureidoglycine. Allantoate + H2O <=> (S)-Ureidoglycine + Ammonia + CO2 (R02423, EC 3.5.3.9). Catalysed by allantoate deiminase: hpxK (THO17_26690).
  Urea-1-carboxylate <=> CO2. Urea-1-carboxylate + H2O <=> 2 CO2 + 2 Ammonia (R00005, EC 3.5.1.54). Catalysed by allophanate hydrolase: atzF (THO17_24850).
  Urea <=> HCO3-. Urea + 2 H2O <=> HCO3- + 2 Ammonia (R13420, EC 3.5.1.5). Catalysed by urease subunit alpha: ureC (THO17_26310); urease subunit gamma: ureA (THO17_26290).
  HCO3- <=> CO2. HCO3- + H+ <=> CO2 + H2O (R10092, EC 4.2.1.1). Catalysed by carbonic anhydrase: can (THO17_00820).
  Maltose <=> D-Glucose. Maltose + H2O <=> 2 D-Glucose (R00028, EC 3.2.1.20). Catalysed by alpha-glucosidase: THO17_02780, THO17_23920.
  Tetrahydrobiopterin <=> 7,8-Dihydrobiopterin. Tetrahydrobiopterin + NADP+ <=> 7,8-Dihydrobiopterin + NADPH + H+ (R11765, EC 1.5.1.3). Catalysed by dihydrofolate reductase: dfrA.
  O-Acetyl-L-serine <=> S-Sulfo-L-cysteine. O-Acetyl-L-serine + Thiosulfate <=> S-Sulfo-L-cysteine + Acetate (R03132, EC 2.5.1.144). Catalysed by S-sulfo-L-cysteine synthase (O-acetyl-L-serine-dependent): cysM (THO17_31720).
  Reduced FMN <=> Dimethylbenzimidazole. Reduced FMN + Oxygen <=> Dimethylbenzimidazole + D-Erythrose 4-phosphate + H2O (R09083, EC 1.13.11.79). Catalysed by 5,6-dimethylbenzimidazole synthase: bluB (THO17_33910).
  S-Formylglutathione <=> Formate. S-Formylglutathione + H2O <=> Formate + Glutathione (R00527, EC 3.1.2.12). Catalysed by S-formylglutathione hydrolase: fghA (THO17_28710).
  Molybdoenzyme molybdenum cofactor <=> Guanylyl molybdenum cofactor. Molybdoenzyme molybdenum cofactor + GTP <=> Guanylyl molybdenum cofactor + Diphosphate (R11581, EC 2.7.7.77). Catalysed by molybdenum cofactor guanylyltransferase: mobA (THO17_09780).
  Ureidoacrylate <=> Aminoacrylate. Ureidoacrylate + H2O <=> Aminoacrylate + Carbamate (R09980, EC 3.5.1.110). Catalysed by ureidoacrylate peracid hydrolase: rutB.
  Propanoate <=> Propanoyl-CoA. ATP + Propanoate + CoA <=> AMP + Diphosphate + Propanoyl-CoA (R00925, EC 6.2.1.1). Catalysed by acetyl-CoA synthetase: acs.
  Propanoate <=> Propanoyl phosphate. ATP + Propanoate <=> ADP + Propanoyl phosphate (R01353, EC 2.7.2.1). Catalysed by acetate kinase: ackA.
  myo-Inositol 4-phosphate <=> myo-Inositol. myo-Inositol 4-phosphate + H2O <=> myo-Inositol + Orthophosphate (R01186, EC 3.1.3.25). Catalysed by myo-inositol-1(or 4)-monophosphatase: suhB.
  Agmatine <=> N-Carbamoylputrescine. Agmatine + H2O <=> N-Carbamoylputrescine + Ammonia (R01416, EC 3.5.3.12). Catalysed by agmatine deiminase: aguA (THO17_13400).
  N-Carbamoylputrescine <=> Putrescine. N-Carbamoylputrescine + H2O <=> Putrescine + CO2 + Ammonia (R01152, EC 3.5.1.53). Catalysed by N-carbamoylputrescine amidase: aguB (THO17_13410).
  Carboxyspermidine <=> Spermidine. Carboxyspermidine <=> Spermidine + CO2 (R09081, EC 4.1.1.96). Catalysed by carboxynorspermidine decarboxylase: nspC.
  3,4-Dihydroxymandelaldehyde <=> 3,4-Dihydroxyphenylethyleneglycol. 3,4-Dihydroxyphenylethyleneglycol + NAD+ <=> 3,4-Dihydroxymandelaldehyde + NADH + H+ (R04880, EC 1.1.1.1). Catalysed by alcohol dehydrogenase: THO17_21270; alcohol dehydrogenase, propanol-preferring: adhP.
  Creatinine <=> N-Methylhydantoin. Creatinine + H2O <=> N-Methylhydantoin + Ammonia (R02922, EC 3.5.4.21). Catalysed by cytosine/creatinine deaminase: codA.
  L-Glutamate 5-semialdehyde <=> L-Glutamate. L-Glutamate 5-semialdehyde + NAD+ + H2O <=> L-Glutamate + NADH + H+ (R00245, EC 1.2.1.88). Catalysed by RHH-type transcriptional regulator, proline utilization regulon repressor / proline dehydrogenase / delta 1-pyrroline-5-carboxylate dehydrogenase: putA.
  3'-Phosphoadenylyl sulfate <=> Adenylyl sulfate. 3'-Phosphoadenylyl sulfate + H2O <=> Adenylyl sulfate + Orthophosphate (R00508, EC 3.1.3.7). Catalysed by 3'(2'), 5'-bisphosphate nucleotidase: cysQ (THO17_22720).
  Parapyruvate <=> Pyruvate. Parapyruvate <=> 2 Pyruvate (R00008, EC 4.1.3.17). Catalysed by 4-hydroxy-4-methyl-2-oxoglutarate aldolase: THO17_19130.
  sn-Glycerol 3-phosphate <=> Glycerone phosphate. sn-Glycerol 3-phosphate + NAD+ <=> Glycerone phosphate + NADH + H+ (R00842, EC 1.1.1.94). Catalysed by glycerol-3-phosphate dehydrogenase (NAD(P)+): THO17_03090.
  sn-Glycerol 3-phosphate <=> Glycerone phosphate. sn-Glycerol 3-phosphate + NADP+ <=> Glycerone phosphate + NADPH + H+ (R00844, EC 1.1.1.94). Catalysed by glycerol-3-phosphate dehydrogenase (NAD(P)+): THO17_03090.
  sn-Glycerol 3-phosphate <=> Glycerol. ATP + Glycerol <=> ADP + sn-Glycerol 3-phosphate (R00847, EC 2.7.1.30). Catalysed by glycerol kinase: glpK (THO17_19210).
  sn-Glycerol 3-phosphate <=> Glycerone phosphate. sn-Glycerol 3-phosphate + FAD <=> Glycerone phosphate + FADH2 (R00848, EC 1.1.5.3). Catalysed by glycerol-3-phosphate dehydrogenase: glpD (THO17_19230).
  N-Acetyl-D-glucosamine 6-phosphate <=> D-Glucosamine 6-phosphate. N-Acetyl-D-glucosamine 6-phosphate + H2O <=> D-Glucosamine 6-phosphate + Acetate (R02059, EC 3.5.1.25). Catalysed by N-acetylglucosamine-6-phosphate deacetylase: nagA (THO17_13890).
  Pectate <=> 4-(4-Deoxy-alpha-D-gluc-4-enuronosyl)-D-galacturonate. Pectate <=> 4-(4-Deoxy-alpha-D-gluc-4-enuronosyl)-D-galacturonate + Pectate (R02361, EC 4.2.2.2). Catalysed by pectate lyase: THO17_22070.
  4-(4-Deoxy-alpha-D-gluc-4-enuronosyl)-D-galacturonate <=> 5-Dehydro-4-deoxy-D-glucuronate. 4-(4-Deoxy-alpha-D-gluc-4-enuronosyl)-D-galacturonate <=> 2 5-Dehydro-4-deoxy-D-glucuronate (R04382, EC 4.2.2.6). Catalysed by oligogalacturonide lyase: ogl (THO17_18310).
  Digalacturonate <=> 4-Deoxy-L-threo-hex-4-enopyranuronate. Digalacturonate <=> 4-Deoxy-L-threo-hex-4-enopyranuronate + D-Galacturonate (R13198, EC 4.2.2.6). Catalysed by oligogalacturonide lyase: ogl.
  Ethanolamine <=> Acetaldehyde. Ethanolamine <=> Acetaldehyde + Ammonia (R00749, EC 4.3.1.7). Catalysed by ethanolamine ammonia-lyase small subunit: eutC (THO17_26800).
  CDP-diacylglycerol <=> Phosphatidylglycerophosphate. CDP-diacylglycerol + sn-Glycerol 3-phosphate <=> CMP + Phosphatidylglycerophosphate (R01801, EC 2.7.8.5). Catalysed by CDP-diacylglycerol---glycerol-3-phosphate 3-phosphatidyltransferase: pgsA (THO17_12680).
  Phosphatidylglycerophosphate <=> Phosphatidylglycerol. Phosphatidylglycerophosphate + H2O <=> Phosphatidylglycerol + Orthophosphate (R02029, EC 3.1.3.27). Catalysed by phosphatidylglycerophosphatase A: THO17_20380.
  D-Glucose 6-phosphate <=> D-Glucose. ATP + D-Glucose <=> ADP + D-Glucose 6-phosphate (R00299, EC 2.7.1.2). Catalysed by glucokinase: glk.
  D-Glucose 6-phosphate <=> D-Fructose 6-phosphate (R00771, EC 5.3.1.9). Catalysed by glucose-6-phosphate isomerase: pgi.
  Cys-Gly <=> Glycine + L-Cysteine. Cys-Gly + H2O <=> L-Cysteine + Glycine (R00899, EC 3.4.11.2, 3.4.13.-). Catalysed by aminopeptidase N: pepN (THO17_03530); dipeptidase D: THO17_05320.
  Glutathione <=> R-S-Glutathione. RX + Glutathione <=> Halide + R-S-Glutathione (R03522, EC 2.5.1.18). Catalysed by glutathione S-transferase: gstA (THO17_09350).
  R-S-Cysteinylglycine <=> S-Substituted L-cysteine. R-S-Cysteinylglycine + H2O <=> S-Substituted L-cysteine + Glycine (R04951, EC 3.4.11.2, 3.4.13.-). Catalysed by aminopeptidase N: pepN; dipeptidase D: THO17_05320.
  Glutathione disulfide <=> Glutathione. 2 Glutathione + NADP+ <=> Glutathione disulfide + NADPH + H+ (R00115, EC 1.8.1.7). Catalysed by glutathione reductase (NADPH): gorA (THO17_05350).
  Glutathione disulfide <=> Glutathione. Hydrogen peroxide + 2 Glutathione <=> Glutathione disulfide + 2 H2O (R00274, EC 1.11.1.9). Catalysed by glutathione peroxidase: THO17_05870.
  (R,R)-Tartaric acid <=> Oxaloacetate. (R,R)-Tartaric acid <=> Oxaloacetate + H2O (R00339, EC 4.2.1.32). Catalysed by L(+)-tartrate dehydratase alpha subunit: ttdA (THO17_31380); L(+)-tartrate dehydratase beta subunit: ttdB (THO17_31370).
  4-Carboxy-4-hydroxy-2-oxoadipate <=> Oxaloacetate. 4-Carboxy-4-hydroxy-2-oxoadipate <=> Oxaloacetate + Pyruvate (R00350, EC 4.1.3.17). Catalysed by 4-hydroxy-4-methyl-2-oxoglutarate aldolase: THO17_19130.
  L-Asparagine <=> L-Aspartate. L-Asparagine + H2O <=> L-Aspartate + Ammonia (R00485, EC 3.5.1.1). Catalysed by L-asparaginase: ansA (THO17_25250).
  L-Asparagine <=> L-Aspartate. ATP + L-Aspartate + L-Glutamine + H2O <=> AMP + Diphosphate + L-Asparagine + L-Glutamate (R00578, EC 6.3.5.4). Catalysed by asparagine synthase (glutamine-hydrolysing): asnB (THO17_17880).
  ITP <=> IDP. ITP + H2O <=> IDP + Orthophosphate (R00719, EC 3.6.1.73). Catalysed by inosine/xanthosine triphosphatase: yjjX (THO17_04690).
  ITP <=> IMP. ITP + H2O <=> IMP + Diphosphate (R00720, EC 3.6.1.66, 3.6.1.8). Catalysed by nucleoside triphosphate diphosphatase: mazG.
  ITP <=> IDP. ATP + IDP <=> ADP + ITP (R00722, EC 2.7.4.6). Catalysed by nucleoside-diphosphate kinase: ndk.
  Ethanol <=> Acetaldehyde. Ethanol + NAD+ <=> Acetaldehyde + NADH + H+ (R00754, EC 1.1.1.1). Catalysed by alcohol dehydrogenase: THO17_21270; alcohol dehydrogenase, propanol-preferring: adhP.
  Mannitol <=> D-Fructose. Mannitol + NAD+ <=> D-Fructose + NADH + H+ (R00868, EC 1.1.1.11). Catalysed by D-arabinitol 4-dehydrogenase: THO17_30730.
  ADP-ribose <=> D-Ribose 5-phosphate. ADP-ribose + H2O <=> AMP + D-Ribose 5-phosphate (R01054, EC 3.6.1.13, 3.6.1.-). Catalysed by ADP-ribose diphosphatase: nudF (THO17_30330).
  5-Methylcytosine <=> Thymine. 5-Methylcytosine + H2O <=> Thymine + Ammonia (R01411, EC 3.5.4.1). Catalysed by cytosine/creatinine deaminase: codA.
  D-Xylose <=> D-Xylulose (R01432, EC 5.3.1.5). Catalysed by xylose isomerase: xylA.
  Cob(I)alamin <=> Cobamide coenzyme. ATP + Cob(I)alamin <=> Triphosphate + Cobamide coenzyme (R01492, EC 2.5.1.17). Catalysed by cob(I)alamin adenosyltransferase: cobO_1, cobO_2.
  Deoxycytidine <=> dCMP. dCMP + H2O <=> Deoxycytidine + Orthophosphate (R01664, EC 3.1.3.5, 3.1.3.-). Catalysed by 5'/3'-nucleotidase: surE; pyrimidine 5'-nucleotidase: yjjG; 5'-nucleotidase / UDP-sugar diphosphatase: ushA, nadN.
  Pyridoxal <=> Pyridoxamine. Pyridoxamine + H2O + Oxygen <=> Pyridoxal + Ammonia + Hydrogen peroxide (R01710, EC 1.4.3.5). Catalysed by pyridoxamine 5'-phosphate oxidase: pdxH.
  Pyridoxal <=> Pyridoxine. Pyridoxine + Oxygen <=> Pyridoxal + Hydrogen peroxide (R01711, EC 1.4.3.5). Catalysed by pyridoxamine 5'-phosphate oxidase: pdxH.
  (R)-S-Lactoylglutathione <=> (R)-Lactate. (R)-S-Lactoylglutathione + H2O <=> Glutathione + (R)-Lactate (R01736, EC 3.1.2.6). Catalysed by hydroxyacylglutathione hydrolase: gloB (THO17_00390).
  2-Keto-D-gluconic acid <=> D-Gluconic acid. D-Gluconic acid + NADP+ <=> 2-Keto-D-gluconic acid + NADPH + H+ (R01739, EC 1.1.1.215). Catalysed by glyoxylate/hydroxypyruvate/2-ketogluconate reductase: ghrB.
  O-Acetyl-L-homoserine <=> L-Homocysteine. O-Acetyl-L-homoserine + Thiosulfate + Thioredoxin + H+ <=> L-Homocysteine + Sulfite + Thioredoxin disulfide + Acetate (R02026). Catalysed by cystathionine gamma-synthase: megL.
  Nicotinamide-beta-riboside <=> Nicotinamide D-ribonucleotide. Nicotinamide D-ribonucleotide + H2O <=> Nicotinamide-beta-riboside + Orthophosphate (R02323, EC 3.1.3.5). Catalysed by 5'/3'-nucleotidase: surE; 5'-nucleotidase / UDP-sugar diphosphatase: ushA, nadN.
  Nicotinamide D-ribonucleotide <=> NAD+. NAD+ + H2O <=> AMP + Nicotinamide D-ribonucleotide (R00103, EC 3.6.1.22, 3.6.1.9). Catalysed by NAD+ diphosphatase: nudC; nucleoside triphosphate diphosphatase: mazG.
  Nicotinamide D-ribonucleotide <=> NAD+. ATP + Nicotinamide D-ribonucleotide <=> Diphosphate + NAD+ (R00137, EC 2.7.7.18). Catalysed by nicotinate-nucleotide adenylyltransferase: nadD.
  Nicotinamide D-ribonucleotide <=> Nicotinate D-ribonucleotide. Nicotinamide D-ribonucleotide + H2O <=> Nicotinate D-ribonucleotide + Ammonia (R02322, EC 3.5.1.42). Catalysed by nicotinamide-nucleotide amidase: pncC (THO17_16310).
  L-Rhamnose <=> L-Rhamnulose (R02437, EC 5.3.1.14). Catalysed by L-rhamnose isomerase / sugar isomerase: rhaI (THO17_18260).
  Deoxycytidine <=> Deoxyuridine. Deoxycytidine + H2O <=> Deoxyuridine + Ammonia (R02485, EC 3.5.4.5). Catalysed by cytidine deaminase: THO17_27710.
  Deoxyuridine <=> dUMP. ATP + Deoxyuridine <=> ADP + dUMP (R02099, EC 2.7.1.21). Catalysed by thymidine kinase: tdk.
  Deoxyuridine <=> dUMP. dUMP + H2O <=> Deoxyuridine + Orthophosphate (R02102, EC 3.1.3.5, 3.1.3.-). Catalysed by 5'/3'-nucleotidase: surE; pyrimidine 5'-nucleotidase: yjjG; 5'-nucleotidase / UDP-sugar diphosphatase: ushA, nadN.
  beta-D-Fructose 6-phosphate <=> alpha-D-Glucose 6-phosphate. alpha-D-Glucose 6-phosphate <=> beta-D-Fructose 6-phosphate (R02740, EC 5.3.1.9). Catalysed by glucose-6-phosphate isomerase: pgi.
  3-Oxoacyl-[acyl-carrier protein] <=> (3R)-3-Hydroxyacyl-[acyl-carrier protein]. (3R)-3-Hydroxyacyl-[acyl-carrier protein] + NADP+ <=> 3-Oxoacyl-[acyl-carrier protein] + NADPH + H+ (R02767, EC 1.1.1.100). Catalysed by 3-oxoacyl-[acyl-carrier protein] reductase: fabG_1, THO17_20100, fabG_2.
  (3R)-3-Hydroxyacyl-[acyl-carrier protein] <=> trans-2,3-Dehydroacyl-[acyl-carrier protein]. (3R)-3-Hydroxyacyl-[acyl-carrier protein] <=> trans-2,3-Dehydroacyl-[acyl-carrier protein] + H2O (R10208, EC 4.2.1.59). Catalysed by 3-hydroxyacyl-[acyl-carrier protein] dehydratase / trans-2-decenoyl-[acyl-carrier protein] isomerase: fabA; 3-hydroxyacyl-[acyl-carrier-protein] dehydratase: fabZ.
  UDP-N-acetylmuramoyl-L-alanine <=> UDP-N-acetylmuramoyl-L-alanyl-D-glutamate. ATP + UDP-N-acetylmuramoyl-L-alanine + D-Glutamate <=> ADP + Orthophosphate + UDP-N-acetylmuramoyl-L-alanyl-D-glutamate (R02783, EC 6.3.2.9). Catalysed by UDP-N-acetylmuramoylalanine--D-glutamate ligase: murD (THO17_07600).
  UDP-N-acetylmuramoyl-L-alanyl-gamma-D-glutamyl-L-lysine <=> UDPMurNAc(oyl-L-Ala-D-gamma-Glu-L-Lys-D-Ala-D-Ala). ATP + UDP-N-acetylmuramoyl-L-alanyl-gamma-D-glutamyl-L-lysine + D-Alanyl-D-alanine <=> ADP + Orthophosphate + UDPMurNAc(oyl-L-Ala-D-gamma-Glu-L-Lys-D-Ala-D-Ala) (R04573, EC 6.3.2.10). Catalysed by UDP-N-acetylmuramoyl-tripeptide--D-alanyl-D-alanine ligase: THO17_07620.
  UDPMurNAc(oyl-L-Ala-D-gamma-Glu-L-Lys-D-Ala-D-Ala) <=> MurAc(oyl-L-Ala-D-gamma-Glu-L-Lys-D-Ala-D-Ala)-diphospho-undecaprenol. UDPMurNAc(oyl-L-Ala-D-gamma-Glu-L-Lys-D-Ala-D-Ala) + di-trans,poly-cis-Undecaprenyl phosphate <=> UMP + MurAc(oyl-L-Ala-D-gamma-Glu-L-Lys-D-Ala-D-Ala)-diphospho-undecaprenol (R05629, EC 2.7.8.13). Catalysed by phospho-N-acetylmuramoyl-pentapeptide-transferase: mraY.
  MurAc(oyl-L-Ala-D-gamma-Glu-L-Lys-D-Ala-D-Ala)-diphospho-undecaprenol <=> Undecaprenyl-diphospho-N-acetylmuramoyl-(N-acetylglucosamine)-L-alanyl-gamma-D-glutamyl-L-lysyl-D-alanyl-D-alanine. MurAc(oyl-L-Ala-D-gamma-Glu-L-Lys-D-Ala-D-Ala)-diphospho-undecaprenol + UDP-N-acetyl-alpha-D-glucosamine <=> Undecaprenyl-diphospho-N-acetylmuramoyl-(N-acetylglucosamine)-L-alanyl-gamma-D-glutamyl-L-lysyl-D-alanyl-D-alanine + UDP (R05662, EC 2.4.1.227). Catalysed by UDP-N-acetylglucosamine--N-acetylmuramyl-(pentapeptide) pyrophosphoryl-undecaprenol N-acetylglucosamine transferase: murG.
  UDP-N-acetylmuramoyl-L-alanine <=> UDP-N-acetylmuramate. ATP + UDP-N-acetylmuramate + L-Alanine <=> ADP + Orthophosphate + UDP-N-acetylmuramoyl-L-alanine (R03193, EC 6.3.2.8). Catalysed by UDP-N-acetylmuramate--alanine ligase: murC (THO17_07570).
  O-Acetyl-L-homoserine <=> L-Cystathionine. O-Acetyl-L-homoserine + L-Cysteine <=> L-Cystathionine + Acetate (R03217, EC 2.5.1.48). Catalysed by cystathionine gamma-synthase: megL.
  2-Carboxy-2,5-dihydro-5-oxofuran-2-acetate <=> 2-Oxo-2,3-dihydrofuran-5-acetate. 2-Carboxy-2,5-dihydro-5-oxofuran-2-acetate <=> 2-Oxo-2,3-dihydrofuran-5-acetate + CO2 (R03470, EC 4.1.1.44). Catalysed by 4-carboxymuconolactone decarboxylase: THO17_10820.
  2',3'-Cyclic AMP <=> 3'-AMP. 2',3'-Cyclic AMP + H2O <=> 3'-AMP (R03537, EC 3.1.4.16). Catalysed by 2',3'-cyclic-nucleotide 2'-phosphodiesterase / 3'-nucleotidase: THO17_25910.
  3'-AMP <=> Adenosine. 3'-AMP + H2O <=> Adenosine + Orthophosphate (R01562, EC 3.1.3.6). Catalysed by 2',3'-cyclic-nucleotide 2'-phosphodiesterase / 3'-nucleotidase: THO17_25910; 5'/3'-nucleotidase: surE.
  2',3'-Cyclic UMP <=> 3'-UMP. 2',3'-Cyclic UMP + H2O <=> 3'-UMP (R03538, EC 3.1.4.16). Catalysed by 2',3'-cyclic-nucleotide 2'-phosphodiesterase / 3'-nucleotidase: THO17_25910.
  3'-UMP <=> Uridine. 3'-UMP + H2O <=> Uridine + Orthophosphate (R01877, EC 3.1.3.6). Catalysed by 2',3'-cyclic-nucleotide 2'-phosphodiesterase / 3'-nucleotidase: THO17_25910; 5'/3'-nucleotidase: surE.
  Carbamate <=> Carbamoyl phosphate. ATP + Carbamate <=> ADP + Carbamoyl phosphate (R01395, EC 6.3.5.5). Catalysed by carbamoyl-phosphate synthase large subunit: carB; carbamoyl-phosphate synthase small subunit: carA.
  L-Selenocysteine <=> L-Alanine + Hydrogen selenide. L-Selenocysteine + Reduced acceptor <=> Hydrogen selenide + L-Alanine + Acceptor (R03599, EC 4.4.1.16). Catalysed by cysteine desulfurase / selenocysteine lyase: THO17_23150, THO17_33500.
  Glutaminyl-tRNA <=> L-Glutamyl-tRNA(Gln). Glutaminyl-tRNA + L-Glutamate + Orthophosphate + ADP <=> L-Glutamyl-tRNA(Gln) + L-Glutamine + ATP + H2O (R03905, EC 6.3.5.7). Catalysed by aspartyl-tRNA(Asn)/glutamyl-tRNA(Gln) amidotransferase subunit A: gatA (THO17_01530); aspartyl-tRNA(Asn)/glutamyl-tRNA(Gln) amidotransferase subunit B: gatB (THO17_01520); aspartyl-tRNA(Asn)/glutamyl-tRNA(Gln) amidotransferase subunit C: gatC (THO17_01540).
  2',3'-Cyclic CMP <=> 3'-CMP. 2',3'-Cyclic CMP + H2O <=> 3'-CMP (R03929, EC 3.1.4.16). Catalysed by 2',3'-cyclic-nucleotide 2'-phosphodiesterase / 3'-nucleotidase: THO17_25910.
  3'-CMP <=> Cytidine. 3'-CMP + H2O <=> Cytidine + Orthophosphate (R02370, EC 3.1.3.6). Catalysed by 2',3'-cyclic-nucleotide 2'-phosphodiesterase / 3'-nucleotidase: THO17_25910; 5'/3'-nucleotidase: surE.
  3-Hydroxyisovaleryl-CoA <=> 3-Methylcrotonyl-CoA. 3-Hydroxyisovaleryl-CoA <=> 3-Methylcrotonyl-CoA + H2O (R04137, EC 4.2.1.17). Catalysed by 3-hydroxyacyl-CoA dehydrogenase / enoyl-CoA hydratase / 3-hydroxybutyryl-CoA epimerase / enoyl-CoA isomerase: fadB.
  (2S,3S)-3-Hydroxy-2-methylbutanoyl-CoA <=> 2-Methylacetoacetyl-CoA. (2S,3S)-3-Hydroxy-2-methylbutanoyl-CoA + NAD+ <=> 2-Methylacetoacetyl-CoA + NADH + H+ (R04203, EC 1.1.1.35). Catalysed by 3-hydroxyacyl-CoA dehydrogenase / enoyl-CoA hydratase / 3-hydroxybutyryl-CoA epimerase / enoyl-CoA isomerase: fadB.
  (2S,3S)-3-Hydroxy-2-methylbutanoyl-CoA <=> 2-Methylbut-2-enoyl-CoA. (2S,3S)-3-Hydroxy-2-methylbutanoyl-CoA <=> 2-Methylbut-2-enoyl-CoA + H2O (R04204, EC 4.2.1.17). Catalysed by 3-hydroxyacyl-CoA dehydrogenase / enoyl-CoA hydratase / 3-hydroxybutyryl-CoA epimerase / enoyl-CoA isomerase: fadB.
  (1E)-4-Oxobut-1-ene-1,2,4-tricarboxylate <=> (1E,3E)-4-Hydroxybuta-1,3-diene-1,2,4-tricarboxylate (R07839, EC 5.3.2.8). Catalysed by 4-oxalomesaconate tautomerase: THO17_19120.
  L-Selenocysteine <=> L-Selenocystathionine. O-Phosphorylhomoserine + L-Selenocysteine <=> L-Selenocystathionine + Orthophosphate (R04944, EC 2.5.1.48). Catalysed by cystathionine gamma-synthase: megL.
  Selenohomocysteine <=> L-Selenomethionine. Selenohomocysteine + 5-Methyltetrahydropteroyltri-L-glutamate <=> L-Selenomethionine + Tetrahydropteroyltri-L-glutamate (R09365, EC 2.1.1.13, 2.1.1.14). Catalysed by 5-methyltetrahydrofolate--homocysteine methyltransferase: metH; 5-methyltetrahydropteroyltriglutamate--homocysteine methyltransferase: THO17_13670.
  L-Selenomethionine <=> Selenomethionyl-tRNA(Met). ATP + L-Selenomethionine + tRNA(Met) <=> AMP + Diphosphate + Selenomethionyl-tRNA(Met) (R04773, EC 6.1.1.10). Catalysed by methionyl-tRNA synthetase: metG (THO17_35290).
  L-Selenocysteine <=> L-Selenocystathionine. O-Succinyl-L-homoserine + L-Selenocysteine <=> L-Selenocystathionine + Succinate (R04946, EC 2.5.1.48). Catalysed by cystathionine gamma-synthase: megL.
  2',3'-Cyclic GMP <=> Guanosine 3'-phosphate. 2',3'-Cyclic GMP + H2O <=> Guanosine 3'-phosphate (R05135, EC 3.1.4.16). Catalysed by 2',3'-cyclic-nucleotide 2'-phosphodiesterase / 3'-nucleotidase: THO17_25910.
  Guanosine 3'-phosphate <=> Guanosine. Guanosine 3'-phosphate + H2O <=> Guanosine + Orthophosphate (R02148, EC 3.1.3.6). Catalysed by 2',3'-cyclic-nucleotide 2'-phosphodiesterase / 3'-nucleotidase: THO17_25910; 5'/3'-nucleotidase: surE.
  trans-3-Chloroallyl aldehyde <=> trans-3-Chloro-2-propene-1-ol. trans-3-Chloro-2-propene-1-ol + NAD+ <=> trans-3-Chloroallyl aldehyde + NADH + H+ (R05233, EC 1.1.1.1). Catalysed by alcohol dehydrogenase: THO17_21270; alcohol dehydrogenase, propanol-preferring: adhP.
  cis-3-Chloroallyl aldehyde <=> cis-3-Chloro-2-propene-1-ol. cis-3-Chloro-2-propene-1-ol + NAD+ <=> cis-3-Chloroallyl aldehyde + NADH + H+ (R05234, EC 1.1.1.1). Catalysed by alcohol dehydrogenase: THO17_21270; alcohol dehydrogenase, propanol-preferring: adhP.
  Chloroacetic acid <=> Glycolate. Chloroacetic acid + H2O <=> Glycolate + Hydrochloric acid (R05287, EC 3.8.1.2). Catalysed by 2-haloacid dehalogenase: THO17_33200.
  cis-2-Chloro-4-carboxymethylenebut-2-en-1,4-olide <=> 2-Chloromaleylacetate. cis-2-Chloro-4-carboxymethylenebut-2-en-1,4-olide + H2O <=> 2-Chloromaleylacetate (R05511, EC 3.1.1.45). Catalysed by carboxymethylenebutenolidase: THO17_13140.
  D-Arabitol <=> D-Xylulose. D-Arabitol + NAD+ <=> D-Xylulose + NADH + H+ (R05604, EC 1.1.1.11). Catalysed by D-arabinitol 4-dehydrogenase: THO17_30730.
  Cobalt-precorrin 3 <=> Cobalt-precorrin 4. Cobalt-precorrin 3 + S-Adenosyl-L-methionine <=> Cobalt-precorrin 4 + S-Adenosyl-L-homocysteine (R05809, EC 2.1.1.131). Catalysed by precorrin-3B C17-methyltransferase / cobalt-factor III methyltransferase: cobJ.
  4-Fluorocatechol <=> 3-Fluoro-cis,cis-muconate. 4-Fluorocatechol + Oxygen <=> 3-Fluoro-cis,cis-muconate (R08115, EC 1.13.11.1). Catalysed by catechol 1,2-dioxygenase: catA.
  4-Fluoromuconolactone <=> 2-Maleylacetate. 4-Fluoromuconolactone + H2O <=> 2-Maleylacetate + Hydrofluoric acid (R08121, EC 3.1.1.45). Catalysed by carboxymethylenebutenolidase: THO17_13140.
  1D-chiro-Inositol <=> 1-Keto-D-chiro-inositol. 1D-chiro-Inositol + NAD+ <=> 1-Keto-D-chiro-inositol + NADH + H+ (R09951, EC 1.1.1.369). Catalysed by myo-inositol 2-dehydrogenase / D-chiro-inositol 1-dehydrogenase: iolG.
  (S)-2-Aminobutanoate <=> 2-Oxobutanoate. (S)-2-Aminobutanoate + 2-Oxoglutarate <=> 2-Oxobutanoate + L-Glutamate (R10991, EC 2.6.1.42). Catalysed by branched-chain amino acid aminotransferase: ilvE.
  (S)-2-Aminobutanoate <=> gamma-L-Glutamyl-L-2-aminobutyrate. ATP + L-Glutamate + (S)-2-Aminobutanoate <=> ADP + Orthophosphate + gamma-L-Glutamyl-L-2-aminobutyrate (R10993, EC 6.3.2.2). Catalysed by glutamate---cysteine ligase: gshA.
  gamma-L-Glutamyl-L-2-aminobutyrate <=> Ophthalmate. ATP + gamma-L-Glutamyl-L-2-aminobutyrate + Glycine <=> ADP + Orthophosphate + Ophthalmate (R10994, EC 6.3.2.3). Catalysed by glutathione synthase: gshB.
  H. pylori KDO2-lipid IVA <=> Stearoyl-KDO2-lipid IVA. Octadecanoyl-[acyl-carrier protein] + H. pylori KDO2-lipid IVA <=> Stearoyl-KDO2-lipid IVA + Acyl-carrier protein (R12193, EC 2.3.1.-). Catalysed by Kdo2-lipid IVA lauroyltransferase/acyltransferase: THO17_00300.
  Acyl-[acyl-carrier protein] <=> Acyl phosphate. Acyl-[acyl-carrier protein] + Orthophosphate <=> Acyl phosphate + Acyl-carrier protein (R12240, EC 2.3.1.274). Catalysed by phosphate acyltransferase: plsX (THO17_03180).
  Acyl-[acyl-carrier protein] + Malonyl-[acyl-carrier protein] <=> 3-Oxoacyl-[acyl-carrier protein] + CO2 + Acyl-carrier protein (R02768, EC 2.3.1.179, 2.3.1.41). Catalysed by 3-oxoacyl-[acyl-carrier-protein] synthase I: fabB; 3-oxoacyl-[acyl-carrier-protein] synthase II: fabF_1, fabF_2.

## Other genes on the map
  atpB (THO17_23030): F-type H+-transporting ATPase subunit a [K02108]
  THO17_23050: F0F1 ATP synthase subunit B [K02109]
  atpE (THO17_23040): F-type H+-transporting ATPase subunit c [K02110]
  atpA (THO17_23070): F-type H+/Na+-transporting ATPase subunit alpha [K02111; EC 7.1.2.2, 7.2.2.1]
  atpD (THO17_23090): F-type H+/Na+-transporting ATPase subunit beta [K02112; EC 7.1.2.2, 7.2.2.1]
  atpG (THO17_23080): F-type H+-transporting ATPase subunit gamma [K02115]
  cyoD (THO17_22340): cytochrome o ubiquinol oxidase subunit IV [K02300]
  waaF (THO17_15150): (GenBank) lipopolysaccharide heptosyltransferase II [K02843; EC 2.4.99.24]
  ftsI (THO17_07640): cell division protein FtsI (penicillin-binding protein 3) [K03587; EC 3.4.16.4]
  mtgA (THO17_21640): peptidoglycan glycosyltransferase [K03814; EC 2.4.99.28]
  mrcB (THO17_31600): penicillin-binding protein 1B [K05365; EC 2.4.99.28, 3.4.16.4]
  pbpC (THO17_18610): penicillin-binding protein 1C [K05367; EC 2.4.99.28]
  mrdA (THO17_10130): penicillin-binding protein 2 [K05515; EC 3.4.16.4]

## Modules complete in this genome
  Valine/isoleucine biosynthesis, pyruvate => valine / 2-oxobutanoate => isoleucine (M00019)
  Cysteine biosynthesis, serine => cysteine (M00021)
  Shikimate pathway, phosphoenolpyruvate + erythrose-4P => chorismate (M00022)
  Tryptophan biosynthesis, chorismate => tryptophan (M00023)
  Phenylalanine biosynthesis, chorismate => phenylpyruvate => phenylalanine (M00024)
  Histidine biosynthesis, PRPP => histidine (M00026)
  Ornithine biosynthesis, glutamate => ornithine (M00028)
  De novo purine biosynthesis, PRPP + glutamine => IMP (M00048)
  Adenine ribonucleotide biosynthesis, IMP => ADP,ATP (M00049)
  Guanine ribonucleotide biosynthesis, IMP => GDP,GTP (M00050)
  Ectoine biosynthesis, aspartate => ectoine (M00033)
  Deoxyribonucleotide biosynthesis, ADP/GDP/CDP/UDP => dATP/dGTP/dCTP/dUTP (M00053)
  beta-Oxidation, acyl-CoA synthesis (M00086)
  KDO2-lipid A biosynthesis, Raetz pathway, LpxL-LpxM type (M00060)
  CMP-KDO biosynthesis, ribulose-5P => CMP-KDO (M00063)
  ADP-LDmanHep biosynthesis, sedoheptulose-7P => ADP-LDmanHep (M00064)
  Histidine degradation, histidine => N-formiminoglutamate => glutamate (M00045)
  Succinate dehydrogenase, prokaryotes (M00149)
  Citrate cycle, first carbon oxidation, oxaloacetate => 2-oxoglutarate (M00010)
  Citrate cycle, second carbon oxidation, 2-oxoglutarate => oxaloacetate (M00011)
  Glycolysis, core module involving three-carbon compounds (M00002)
  Gluconeogenesis, oxaloacetate => fructose-6P (M00003)
  Glutathione biosynthesis, glutamate => glutathione (M00118)
  Pantothenate biosynthesis, valine/L-aspartate => pantothenate (M00119)
  Pentose phosphate pathway, non-oxidative phase, fructose-6P => ribose-5P (M00007)
  Proline biosynthesis, glutamate => proline (M00015)
  Lysine biosynthesis, succinyl-DAP pathway, aspartate => lysine (M00016)
  Coenzyme A biosynthesis, pantothenate => CoA (M00120)
  Heme biosynthesis, plants and bacteria, glutamate => heme (M00121)
  Cobalamin biosynthesis, cobyrinate a,c-diamide => cobalamin (M00122)
  Biotin biosynthesis, pimeloyl-ACP/CoA => biotin (M00123)
  Pyridoxal phosphate biosynthesis, erythrose-4P => pyridoxal-P (M00124)
  UDP-Glc biosynthesis, Glc => UDP-Glc (M00549)
  Betaine biosynthesis, choline => betaine (M00555)
  Glycine cleavage system (M00621)
  Anthranilate degradation, anthranilate => catechol (M00637)
  Catechol ortho-cleavage, catechol => 3-oxoadipate (M00568)
  Isoleucine biosynthesis, threonine => 2-oxobutanoate => isoleucine (M00570)
  F-type ATPase, prokaryotes and chloroplasts (M00157)
  Phosphate acetyltransferase-acetate kinase pathway, acetyl-CoA => acetate (M00579)
  Leucine biosynthesis, 2-oxoisovalerate => 2-oxoisocaproate (M00432)
  Fatty acid biosynthesis, initiation (M00082)
  Fatty acid biosynthesis, elongation (M00083)
  Pyruvate oxidation, pyruvate => acetyl-CoA (M00307)
  Phosphatidylethanolamine (PE) biosynthesis, PA => PS => PE (M00093)
  Glycogen biosynthesis, glucose-1P => glycogen/starch (M00854)
  Lipoic acid biosynthesis, plants and bacteria, octanoyl-ACP => dihydrolipoyl-E2/H (M00881)
  Pyrimidine deoxyribonucleotide biosynthesis, UDP => dTTP (M00938)
  Betaine degradation, bacteria, betaine => pyruvate (M00975)
  Proline degradation, proline => glutamate (M00970)
  UDP-GlcNAc biosynthesis, prokaryotes, Fru-6P => UDP-GlcNAc (M00909)
  UDP-MurNAc biosynthesis, Fru-6P => UDP-MurNAc (M00995)
  GDP-L-Fuc biosynthesis, GDP-Man => GDP-L-Fuc (M01016)
  Sulfoquinovose degradation, sulfoquinovose => glucose (M01051)
  Methylcitrate cycle (M00982)
  GDP-Man biosynthesis, Fru-6P => GDP-Man (M01000)
